fatty acid beta-oxidation I in Stanieria cyanosphaera
Subsystem of Stanieria-Cyanosphaera (paromita98/RECONSTRUCTION-OF-GENOME-SCALE-METABOLIC-MODEL), a genome-scale metabolic model of Stanieria cyanosphaera. It holds 39 reactions.

reaction | equation | compartment | EC | gene rule | PMID
rxn00598_c0: Succinyl-CoA:acetyl-CoA C-acyltransferase | CoA + 3-Oxoadipyl-CoA -> Acetyl-CoA + Succinyl-CoA | cytosol | 2.3.1.9, 2.3.1.16 | - | -
rxn00676_c0: acetyl-CoA:propanoyl-CoA 2-C-acetyltransferase | Acetyl-CoA + Propionyl-CoA <-> CoA + 2-Methylacetoacetyl-CoA | cytosol | 2.3.1.9, 2.3.1.16 | - | -
rxn00874_c0: butanoyl-CoA:acetyl-CoA C-butanoyltransferase | Acetyl-CoA + Butyryl-CoA <-> CoA + 3-Oxohexanoyl-CoA | cytosol | 2.3.1.9, 2.3.1.16 | - | -
rxn03249_c0: (S)-Hydroxyhexanoyl-CoA:NAD+ oxidoreductase | NAD + (S)-Hydroxyhexanoyl-CoA <-> H+ + NADH + 3-Oxohexanoyl-CoA | cytosol | 1.1.1.35 | - | -
rxn02680_c0: Octanoyl-CoA:acetyl-CoA C-acyltransferase | Acetyl-CoA + Octanoyl-CoA <-> CoA + 3-Oxodecanoyl-CoA | cytosol | 2.3.1.9, 2.3.1.16 | - | -
rxn03244_c0: (S)-Hydroxydecanoyl-CoA:NAD+ oxidoreductase | NAD + (S)-Hydroxydecanoyl-CoA <-> H+ + NADH + 3-Oxodecanoyl-CoA | cytosol | 1.1.1.35 | - | -
rxn02804_c0: myristoyl-CoA:acetylCoA C-myristoyltransferase | Acetyl-CoA + Myristoyl-CoA <-> CoA + 3-Oxopalmitoyl-CoA | cytosol | 2.3.1.9, 2.3.1.16 | - | -
rxn03239_c0: (S)-3-Hydroxyhexadecanoyl-CoA:NAD+ oxidoreductase | NAD + (S)-3-Hydroxyhexadecanoyl-CoA <-> H+ + NADH + 3-Oxopalmitoyl-CoA | cytosol | 1.1.1.35 | - | -
rxn03243_c0: Decanoyl-CoA:acetyl-CoA C-acyltransferase | Acetyl-CoA + Decanoyl-CoA <-> CoA + 3-Oxododecanoyl-CoA | cytosol | 2.3.1.9, 2.3.1.16 | - | -
rxn03242_c0: (S)-3-Hydroxydodecanoyl-CoA:NAD+ oxidoreductase | NAD + (S)-3-Hydroxydodecanoyl-CoA <-> H+ + NADH + 3-Oxododecanoyl-CoA | cytosol | 1.1.1.35 | - | -
rxn03248_c0: Hexanoyl-CoA:acetyl-CoA C-acyltransferase | Acetyl-CoA + Hexanoyl-CoA <-> CoA + 3-Oxooctanoyl-CoA | cytosol | 2.3.1.9, 2.3.1.16 | - | -
rxn03246_c0: (S)-Hydroxyoctanoyl-CoA:NAD+ oxidoreductase | NAD + (S)-Hydroxyoctanoyl-CoA <-> H+ + NADH + 3-Oxooctanoyl-CoA | cytosol | 1.1.1.35 | - | -
rxn03796_c0: rxn03796 | CoA + Benzoyl acetyl-CoA <-> H+ + Acetyl-CoA + Benzoyl-CoA | cytosol | 2.3.1.9, 2.3.1.16 | - | -
rxn05831_c0: Acyl-CoA:acetyl-CoA C-acyltransferase | Acetyl-CoA + Acyl-CoA <-> CoA + 3-Oxoacyl-CoA | cytosol | 2.3.1.9, 2.3.1.16 | - | -
rxn06037_c0: (3S)-3-Hydroxyacyl-CoA:NAD+ oxidoreductase | NAD + (S)-3-Hydroxyacyl-CoA <-> H+ + NADH + 3-Oxoacyl-CoA | cytosol | 1.1.1.35 | - | -
rxn06510_c0: Lauroyl-CoA:acetyl-CoA C-acyltransferase | Acetyl-CoA + Lauroyl-CoA <-> CoA + 3-Oxotetradecanoyl-CoA | cytosol | 2.3.1.9, 2.3.1.16 | - | -
rxn06777_c0: (S)-3-Hydroxytetradecanoyl-CoA:NAD+ oxidoreductase | H+ + NADH + 3-Oxotetradecanoyl-CoA -> NAD + (S)-3-Hydroxytetradecanoyl-CoA | cytosol | 1.1.1.35 | - | -
rxn07681_c0: rxn07681 | Acetyl-CoA + OPC6-CoA <-> CoA + 3-Oxo-OPC8-CoA | cytosol | 2.3.1.9, 2.3.1.16 | - | -
rxn07680_c0: rxn07680 | NAD + 3-Hydroxy-OPC8-CoA <-> H+ + NADH + 3-Oxo-OPC8-CoA | cytosol | 1.1.1.35 | - | -
rxn07685_c0: rxn07685 | Acetyl-CoA + OPC4-CoA <-> CoA + 3-Oxo-OPC6-CoA | cytosol | 2.3.1.9, 2.3.1.16 | - | -
rxn07684_c0: rxn07684 | NAD + 3-Hydroxy-OPC6-CoA <-> H+ + NADH + 3-Oxo-OPC6-CoA | cytosol | 1.1.1.35 | - | -
rxn07689_c0: rxn07689 | Acetyl-CoA + (+)-7-Isojasmonic acid CoA <-> CoA + 3-Oxo-OPC4-CoA | cytosol | 2.3.1.9, 2.3.1.16 | - | -
rxn07688_c0: rxn07688 | NAD + 3-Hydroxy-OPC4-CoA <-> H+ + NADH + 3-Oxo-OPC4-CoA | cytosol | 1.1.1.35 | - | -
rxn07727_c0: rxn07727 | Acetyl-CoA + (4Z,7Z,10Z,13Z,16Z,19Z)-Docosahexaenoyl-CoA <-> CoA + (6Z,9Z,12Z,15Z,18Z,21Z)-3-Oxotetracosahexa-6,9,12,15,18,21-enoyl-CoA | cytosol | 2.3.1.9, 2.3.1.16 | - | -
rxn07743_c0: rxn07743 | Acetyl-CoA + (4Z,7Z,10Z,13Z,16Z)-Docosapentaenoyl-CoA <-> CoA + (6Z,9Z,12Z,15Z,18Z)-3-Oxotetracosapenta-6,9,12,15,18-enoyl-CoA | cytosol | 2.3.1.9, 2.3.1.16 | - | -
rxn07880_c0: 7-methyl-3-oxo-6-octenoyl-CoA:acetyl-CoA C-acyltransferase | CoA + 7-Methyl-3-oxo-6-octenoyl-CoA <-> Acetyl-CoA + 5-Methylhex-4-enoyl-CoA | cytosol | 2.3.1.9, 2.3.1.16 | - | -
rxn07884_c0: 3-methylcrotonyl-CoA:acetyl-CoA C-acyltransferase | CoA + 5-Methyl-3-oxo-4-hexenoyl-CoA <-> H+ + Acetyl-CoA + Dimethylacryloyl-CoA | cytosol | 2.3.1.9, 2.3.1.16 | - | -
rxn01451_c0: (S)-3-Hydroxybutanoyl-CoA:NAD+ oxidoreductase | NAD + (S)-3-Hydroxybutyryl-CoA <-> H+ + NADH + Acetoacetyl-CoA | cytosol | 1.1.1.35 | - | -
rxn02181_c0: 3-Hydroxypropionyl-CoA hydro-lyase | 3-Hydroxypropanoyl-CoA <-> H2O + Acrylyl-CoA | cytosol | 4.2.1.116 | - | -
rxn03287_c0: 3alpha,7alpha,24-trihydroxy-5beta-cholestanoyl-CoA:NAD+ oxidoreductase | NAD + 3alpha,7alpha,24-Trihydroxy-5beta-cholestanoyl-CoA <-> H+ + NADH + 3alpha,7alpha-Dihydroxy-5beta-24-oxocholestanoyl-CoA | cytosol | 1.1.1.35 | - | -
rxn03288_c0: acetyl-CoA C-acyltransferase, putative / 3-ketoacyl-CoA thiolase, putative | CoA + 3alpha,7alpha-Dihydroxy-5beta-24-oxocholestanoyl-CoA -> Propionyl-CoA + Chenodeoxyglycocholoyl-CoA | cytosol | 2.3.1.9, 2.3.1.16 | - | -
rxn03289_c0: 3alpha,7alpha,12alpha,24-tetrahydroxy-5beta-cholestanoyl-CoA:NAD+ oxidoreductase | NAD + 3alpha,7alpha,12alpha,24-Tetrahydroxy-5beta-cholestanoyl-CoA <-> H+ + NADH + 3alpha,7alpha,12alpha-Trihydroxy-5beta-24-oxocholestanoyl-CoA | cytosol | 1.1.1.35 | - | -
rxn15495_c0: 3alpha,7alpha,12alpha,24-tetrahydroxy-5beta-cholestanoyl-CoA:NAD+ oxidoreductase | NAD + (24R,25R)-3alpha,7alpha,12alpha,24-Tetrahydroxy-5beta-cholestan-26- oyl-CoA <-> H+ + NADH + 3alpha,7alpha,12alpha-Trihydroxy-5beta-24-oxocholestanoyl-CoA | cytosol | 1.1.1.35 | - | -
rxn03860_c0: (3S)-3-Hydroxyacyl-CoA:NAD+ oxidoreductase | NAD + (Hydroxymethylphenyl)succinyl-CoA <-> H+ + NADH + Benzoylsuccinyl-CoA | cytosol | 1.1.1.35 | - | -
rxn04750_c0: (S)-3-hydroxyacyl-CoA:NAD+ oxidoreductase | H+ + NADH + 3-Oxoadipyl-CoA -> NAD + (3S)-3-Hydroxyadipyl-CoA | cytosol | 1.1.1.35 | - | -
rxn07883_c0: 3-hydroxy-5-methylhex-4-enoyl-CoA:NAD+ oxidoreductase | NAD + 3-Hydroxy-5-methylhex-4-enoyl-CoA <-> H+ + NADH + 5-Methyl-3-oxo-4-hexenoyl-CoA | cytosol | 1.1.1.35 | - | -
rxn08700_c0: 3-hydroxyacyl-CoA dehydrogenase (3-oxooctadecanoyl-CoA) | NAD + (S)-3-Hydroxyoctadecanoyl-CoA -> H+ + NADH + 3-Oxostearoyl-CoA | cytosol | 1.1.1.35 | - | -
rxn08767_c0: 3-ketoacyl-CoA thiolase | CoA + 3-Oxostearoyl-CoA -> H+ + Acetyl-CoA + Palmitoyl-CoA | cytosol | 2.3.1.9, 2.3.1.16 | - | -
rxn15510_c0: 3-Hydroxy-2-methylpropanoate:NAD+ oxidoreductase | NAD + (2R)-3-hydroxy-2-methylpropanoate <-> H+ + NADH + (2S)-2-methyl-3-oxopropanoate | cytosol | 1.1.1.31 | - | -